Phosphatidylcholine Biosynthesis PC(20:0/18:3(6Z,9Z,12Z)) (PW168165)

Organism: Rattus norvegicus
Category: Metabolic
Propagated by homology from PW015443

Description
Phosphatidylcholines (PC) are a class of phospholipids that incorporate a phosphocholine headgroup into a diacylglycerol backbone. They are the most abundant phospholipid in eukaryotic cell membranes and has both structural and signalling roles. In eukaryotes, there exist two phosphatidylcholine biosynthesis pathways: the Kennedy pathway and the methylation pathway. The Kennedy pathway begins with the direct phosphorylation of free choline into phosphocholine followed by conversion into CDP-choline and subsequently phosphatidylcholine. It is the major synthesis route in animals. The methylation pathway involves the 3 successive methylations of phosphatidylethanolamine to form phosphatidylcholine. The first reaction of the Kennedy pathway involves the cytosol-localized enzyme choline/ethanolamine kinase catalyzing the conversion of choline into phosphocholine. Second, choline-phosphate cytidylyltransferase, localized to the endoplasmic reticulum membrane, catalyzes the conversion of phosphocholine to CDP-choline. Last, choline/ethanolaminephosphotransferase catalyzes phosphatidylcholine biosynthesis from CDP-choline. It requires either magnesium or manganese ions as cofactors. A parallel Kennedy pathway forms phosphatidylethanolamine from ethanolamine - the only difference being a different enzyme, ethanolamine-phosphate cytidylyltransferase, catalyzing the second step. Phosphatidylethanolamine is also synthesized from phosphatidylserine in the mitochondrial membrane by phosphatidylserine decarboxylase. Phosphatidylethanolamine funnels into the methylation pathway in which phosphatidylethanolamine N-methyltransferase (PEMT) then catalyzes three sequential N-methylation steps to convert phosphatidylethanolamine to phosphatidylcholine. PEMT uses S-adenosyl-L-methionine as a methyl donor.

Reactions among these elements
1. Ethanolamine + Adenosine triphosphate => O-Phosphoethanolamine + Adenosine diphosphate + Hydrogen Ion; catalyst: Choline/ethanolamine kinase (Chka)
2. Cytidine triphosphate + O-Phosphoethanolamine => Pyrophosphate + CDP-ethanolamine; catalyst: Ethanolamine-phosphate cytidylyltransferase (Pcyt2)
3. CDP-ethanolamine + DG(20:0/18:3(6Z,9Z,12Z)/0:0) => Cytidine monophosphate + PE(20:0/18:3(6Z,9Z,12Z)); catalyst: Choline/ethanolaminephosphotransferase
4. S-Adenosylmethionine + PE(20:0/18:3(6Z,9Z,12Z)) => S-Adenosylhomocysteine + PE-NMe(20:0/18:3(6Z,9Z,12Z)); catalyst: Phosphatidylethanolamine N-methyltransferase
5. PE-NMe(20:0/18:3(6Z,9Z,12Z)) + S-Adenosylmethionine => PE-NMe2(20:0/18:3(6Z,9Z,12Z)) + S-Adenosylhomocysteine; catalyst: Phosphatidylethanolamine N-methyltransferase
6. S-Adenosylmethionine + PE-NMe2(20:0/18:3(6Z,9Z,12Z)) => S-Adenosylhomocysteine + PC(20:0/18:3(6Z,9Z,12Z)); catalyst: Phosphatidylethanolamine N-methyltransferase
7. Choline + Adenosine triphosphate => Phosphorylcholine + Adenosine diphosphate; catalyst: Choline/ethanolamine kinase (Chka)
8. Phosphorylcholine + Cytidine triphosphate + Hydrogen Ion => CDP-Choline + Pyrophosphate; catalyst: Choline-phosphate cytidylyltransferase (Pcyt1a)
9. CDP-Choline + DG(20:0/18:3(6Z,9Z,12Z)/0:0) => Cytidine monophosphate + Hydrogen Ion + PC(20:0/18:3(6Z,9Z,12Z)); catalyst: Choline/ethanolaminephosphotransferase
10. Phosphorylcholine => CDP-Choline; catalyst: Choline-phosphate cytidylyltransferase A (Pcyt2)
11. PS(20:0/18:3(6Z,9Z,12Z)) => PE(20:0/18:3(6Z,9Z,12Z)) + Carbon dioxide; catalyst: Phosphatidylserine decarboxylase

Proteins
Ethanolamine-phosphate cytidylyltransferase (Pcyt2, Q6AZ30); Ethanolamine-phosphate cytidylyltransferase (Pcyt2, O88637); Phosphatidylethanolamine N-methyltransferase (Pemt, Q08388); Phosphatidylethanolamine N-methyltransferase (Pemt, Q5BK89); Choline-phosphate cytidylyltransferase; Choline/ethanolamine kinase; Choline/EthanolaminePhosphoTransferase

Genes in the diagram
Pcyt1b, Etnk2, Selenoi, Pisd

Metabolites
Adenosine diphosphate; Adenosine triphosphate; Carbon dioxide; CDP-Choline; CDP-ethanolamine; Choline; Cytidine monophosphate; Cytidine triphosphate; DG(20:0/18:3(6Z,9Z,12Z)/0:0); Ethanolamine; Hydrogen Ion; O-Phosphoethanolamine; PC(20:0/18:3(6Z,9Z,12Z)); PE(20:0/18:3(6Z,9Z,12Z)); PE-NMe(20:0/18:3(6Z,9Z,12Z)); PE-NMe2(20:0/18:3(6Z,9Z,12Z)); Phosphorylcholine; PS(20:0/18:3(6Z,9Z,12Z)); Pyrophosphate; S-Adenosylhomocysteine; S-Adenosylmethionine